# Cardiolipin Biosynthesis CL(i-12:0/i-13:0/a-15:0/a-17:0) (SMP0051425, PW052333)

Organism: Homo sapiens
Category: Disease

## Description
Cardiolipin (CL) is an important component of the inner mitochondrial membrane where it constitutes about 20% of the total lipid composition. It is essential for the optimal function of numerous enzymes that are involved in mitochondrial energy metabolism. (Wikipedia) Cardiolipin biosynthesis occurs mainly in the mitochondria, but there also exists an alternative synthesis route for CDP-diacylglycerol that takes place in the endoplasmic reticulum. This second route may supplement this pathway. All membrane-localized enzymes are coloured dark green in the image. First, dihydroxyacetone phosphate (or glycerone phosphate) from glycolysis is used by the cytosolic enzyme glycerol-3-phosphate dehydrogenase [NAD(+)] to synthesize sn-glycerol 3-phosphate. Second, the mitochondrial outer membrane enzyme glycerol-3-phosphate acyltransferase esterifies an acyl-group to the sn-1 position of sn-glycerol 3-phosphate to form 1-acyl-sn-glycerol 3-phosphate (lysophosphatidic acid or LPA). Third, the enzyme 1-acyl-sn-glycerol-3-phosphate acyltransferase converts LPA into phosphatidic acid (PA or 1,2-diacyl-sn-glycerol 3-phosphate) by esterifying an acyl-group to the sn-2 position of the glycerol backbone. PA is then transferred to the inner mitochondrial membrane to continue cardiolipin synthesis. Fourth, magnesium-dependent phosphatidate cytidylyltransferase catalyzes the conversion of PA into CDP-diacylglycerol. Fifth, CDP-diacylglycerol--glycerol-3-phosphate 3-phosphatidyltransferase synthesizes phosphatidylglycerophosphate (PGP). Sixth, phosphatidylglycerophosphatase and protein-tyrosine phosphatase dephosphorylates PGP to form phosphatidylglycerol (PG). Last, cardiolipin synthase catalyzes the synthesis of cardiolipin by transferring a phosphatidyl group from a second CDP-diacylglycerol to PG. It requires a divalent metal cation cofactor. Newly synthesized cardiolipins undergo remodeling, a process carried out by the enzyme tafazzin. A mutated tafazzin gene disrupts this post-synthetic remodeling and causes Barth syndrome (BTHS), an X-linked human disease (PMID: 16973164). BTHS patients seem to lack acyl specificity and consequently, many potential cardiolipin species can exist (PMID: 16226238).

## Proteins
Phosphatidate cytidylyltransferase 2 (CDS2, O95674); Cardiolipin synthase (CRLS1, Q9UJA2); CDP-diacylglycerol--glycerol-3-phosphate 3-phosphatidyltransferase, mitochondrial (PGS1, Q32NB8); Glycerol-3-phosphate acyltransferase 1, mitochondrial (GPAM, Q9HCL2); Glycerol-3-phosphate dehydrogenase [NAD(+)], cytoplasmic (GPD1, P21695); Phosphatidylglycerophosphatase and protein-tyrosine phosphatase 1 (PTPMT1, Q8WUK0); 1-acyl-sn-glycerol-3-phosphate acyltransferase epsilon (AGPAT5, Q9NUQ2)

## Metabolites
CDP-DG(a-15:0/a-17:0); CDP-DG(i-12:0/i-13:0); CL(i-12:0/i-13:0/a-15:0/a-17:0); Coenzyme A; Cytidine monophosphate; Cytidine triphosphate; Dihydroxyacetone phosphate; Glycerol 3-phosphate; Hydrogen Ion; Isododecanoyl-CoA; Isotridecanoyl-CoA; LPA(i-12:0/0:0); NAD; NADH; PA(i-12:0/i-13:0); PG(i-12:0/i-13:0); PGP(i-12:0/i-13:0); Phosphate; Pyrophosphate; Water

## Steps
1. NADH + Dihydroxyacetone phosphate + Hydrogen Ion => NAD + Glycerol 3-phosphate; catalysed by Glycerol-3-phosphate dehydrogenase [NAD(+)], cytoplasmic (GPD1)
2. Isododecanoyl-CoA + Glycerol 3-phosphate => Coenzyme A + LPA(i-12:0/0:0); catalysed by Glycerol-3-phosphate acyltransferase 1, mitochondrial (GPAM)
3. LPA(i-12:0/0:0) + Isotridecanoyl-CoA => PA(i-12:0/i-13:0) + Coenzyme A; catalysed by 1-acyl-sn-glycerol-3-phosphate acyltransferase epsilon (AGPAT5)
4. PA(i-12:0/i-13:0) + Cytidine triphosphate => Pyrophosphate + CDP-DG(i-12:0/i-13:0); catalysed by Phosphatidate cytidylyltransferase 2 (CDS2); EC 2.7.7.41
5. CDP-DG(i-12:0/i-13:0) + Glycerol 3-phosphate => Cytidine monophosphate + PGP(i-12:0/i-13:0); catalysed by CDP-diacylglycerol--glycerol-3-phosphate 3-phosphatidyltransferase, mitochondrial (PGS1); EC 2.7.8.5
6. Water + PGP(i-12:0/i-13:0) => PG(i-12:0/i-13:0) + Phosphate; catalysed by Phosphatidylglycerophosphatase and protein-tyrosine phosphatase 1 (PTPMT1)
7. PG(i-12:0/i-13:0) + CDP-DG(a-15:0/a-17:0) => Cytidine monophosphate + CL(i-12:0/i-13:0/a-15:0/a-17:0); catalysed by Cardiolipin synthase (CRLS1)

## Linked pathways
Glycolysis via Dihydroxyacetone phosphate

## References
PMID 16678169, PMID 21173190, PMID 22409430, PMID 18238778, PMID 16460752, PMID 24549054, PMID 7772607, PMID 14702039, PMID 17974005